Degradation of aromatic compounds - Mesorhizobium huakuii
KEGG pathway mhua01220
Organism: Mesorhizobium huakuii (Prokaryotes > Bacteria > Alphaproteobacteria > Mesorhizobium)
Genes are placed on KEGG's reference pathway by orthology. The organism may not use every step.
Class: Pathway map

Microorganisms are known to be capable of degrading diverse chemical substances including man-made chemicals in the environment that are mostly aromatic compounds. This diagram illustrates combination patterns of reaction modules for biodegradation of aromatic compounds, consisting of three main types of ring dihydroxylation modules, followed by meta- or ortho-cleavage modules, together with an optional preprocessing module for converting methyl group to carboxyl group on the aromatic ring.

Xylene degradation, xylene => methylbenzoate (module M00537, partly present):
1. p-Xylene => 4-Methylbenzyl alcohol. Reaction R05288. No gene is listed for this step.
2. 4-Methylbenzyl alcohol => p-Tolualdehyde. 4-Methylbenzyl alcohol + NAD+ <=> p-Tolualdehyde + NADH + H+ (R05282, EC 1.1.1.90). Catalysed by aryl-alcohol dehydrogenase: MCHK_10755, MCHK_8196.
3. p-Tolualdehyde => Toluate. p-Tolualdehyde + NADP+ + H2O <=> Toluate + NADPH + H+ (R05289, EC 1.2.1.28). Catalysed by benzaldehyde dehydrogenase (NAD): MCHK_10760, MCHK_8197.
4. New starting compound: o-Xylene => 2-Methylbenzyl alcohol. Reaction R05442. No gene is listed for this step.
5. 2-Methylbenzyl alcohol => 2-Methylbenzaldehyde. 2-Methylbenzyl alcohol + NAD+ <=> 2-Methylbenzaldehyde + NADH + H+ (R05348, EC 1.1.1.90). Catalysed by aryl-alcohol dehydrogenase: MCHK_10755, MCHK_8196.
6. 2-Methylbenzaldehyde => o-Toluate. 2-Methylbenzaldehyde + NADP+ + H2O <=> o-Toluate + NADPH + H+ (R05663, EC 1.2.1.28). Catalysed by benzaldehyde dehydrogenase (NAD): MCHK_10760, MCHK_8197.
7. New starting compound: m-Xylene => 3-Methylbenzyl alcohol. Reaction R05443. No gene is listed for this step.
8. 3-Methylbenzyl alcohol => 3-Methylbenzaldehyde. 3-Methylbenzyl alcohol + NAD+ <=> 3-Methylbenzaldehyde + NADH + H+ (R05347, EC 1.1.1.90). Catalysed by aryl-alcohol dehydrogenase: MCHK_10755, MCHK_8196.
9. 3-Methylbenzaldehyde => m-Methylbenzoate. 3-Methylbenzaldehyde + NADP+ + H2O <=> m-Methylbenzoate + NADPH + H+ (R05664, EC 1.2.1.28). Catalysed by benzaldehyde dehydrogenase (NAD): MCHK_10760, MCHK_8197.

Toluene degradation, toluene => benzoate (module M00538, partly present):
1. Toluene => Benzyl alcohol. Reaction R02550. No gene is listed for this step.
2. Benzyl alcohol => Benzaldehyde. Benzyl alcohol + NAD+ <=> Benzaldehyde + NADH + H+ (R01763, EC 1.1.1.90). Catalysed by aryl-alcohol dehydrogenase: MCHK_10755, MCHK_8196.
3. Benzaldehyde => Benzoate. Benzaldehyde + NAD+ + H2O <=> Benzoate + NADH + H+ (R01419, EC 1.2.1.28). Catalysed by benzaldehyde dehydrogenase (NAD): MCHK_10760, MCHK_8197.

Further reactions:
Catechol => 2-Hydroxymuconate semialdehyde. Catechol + Oxygen <=> 2-Hydroxymuconate semialdehyde (R00816, EC 1.13.11.2). Catalysed by catechol 2,3-dioxygenase: MCHK_1883.
2-Hydroxymuconate <=> gamma-Oxalocrotonate (R03966, EC 5.3.2.6). Catalysed by 4-oxalocrotonate tautomerase: MCHK_1253, MCHK_3529, MCHK_5532.
4-Methylcatechol => 2-Hydroxy-5-methyl-cis,cis-muconic semialdehyde. 4-Methylcatechol + Oxygen <=> 2-Hydroxy-5-methyl-cis,cis-muconic semialdehyde (R05295, EC 1.13.11.2). Catalysed by catechol 2,3-dioxygenase: MCHK_1883.
2-Hydroxy-5-methyl-cis,cis-muconate <=> 2-Oxo-5-methyl-cis-muconate (R05389, EC 5.3.2.6). Catalysed by 4-oxalocrotonate tautomerase: MCHK_1253, MCHK_3529, MCHK_5532.
trans-Cinnamate => cis-3-(3-Carboxyethenyl)-3,5-cyclohexadiene-1,2-diol. trans-Cinnamate + Oxygen + NADH + H+ <=> cis-3-(3-Carboxyethenyl)-3,5-cyclohexadiene-1,2-diol + NAD+ (R06783, EC 1.14.12.19). Catalysed by 3-phenylpropionate/trans-cinnamate dioxygenase ferredoxin reductase component: MCHK_6073, MCHK_6519, MCHK_8416; 3-phenylpropionate/trans-cinnamate dioxygenase ferredoxin component: MCHK_1095, MCHK_3320, MCHK_6072, MCHK_8415.
2-Oxo-2,3-dihydrofuran-5-acetate => 3-Oxoadipate. 2-Oxo-2,3-dihydrofuran-5-acetate + H2O <=> 3-Oxoadipate (R02991, EC 3.1.1.24). Catalysed by 3-oxoadipate enol-lactonase: pcaD (MCHK_0717), MCHK_4102.
3,4-Dihydroxybenzoate => 3-Carboxy-cis,cis-muconate. 3,4-Dihydroxybenzoate + Oxygen <=> 3-Carboxy-cis,cis-muconate (R01631, EC 1.13.11.3). Catalysed by protocatechuate 3,4-dioxygenase, alpha subunit: pcaG (MCHK_0720); protocatechuate 3,4-dioxygenase, beta subunit: pcaH (MCHK_0719).
3-Carboxy-cis,cis-muconate => 2-Carboxy-2,5-dihydro-5-oxofuran-2-acetate. 2-Carboxy-2,5-dihydro-5-oxofuran-2-acetate <=> 3-Carboxy-cis,cis-muconate (R03307, EC 5.5.1.2). Catalysed by 3-carboxy-cis,cis-muconate cycloisomerase: MCHK_0721.
2-Carboxy-2,5-dihydro-5-oxofuran-2-acetate => 2-Oxo-2,3-dihydrofuran-5-acetate. 2-Carboxy-2,5-dihydro-5-oxofuran-2-acetate <=> 2-Oxo-2,3-dihydrofuran-5-acetate + CO2 (R03470, EC 4.1.1.44). Catalysed by 4-carboxymuconolactone decarboxylase: pcaC (MCHK_0718), MCHK_3719.
4-Hydroxybenzoate => 3,4-Dihydroxybenzoate. 4-Hydroxybenzoate + Oxygen + NADPH + H+ <=> 3,4-Dihydroxybenzoate + NADP+ + H2O (R01298, EC 1.14.13.2). Catalysed by p-hydroxybenzoate 3-monooxygenase: pobA (MCHK_0722).
2,3-Dihydroxytoluene => 2-Hydroxy-6-keto-2,4-heptadienoate. 2,3-Dihydroxytoluene + Oxygen <=> 2-Hydroxy-6-keto-2,4-heptadienoate (R04089, EC 1.13.11.2). Catalysed by catechol 2,3-dioxygenase: MCHK_1883.
3-Hydroxybenzaldehyde => 3-Hydroxybenzoate. 3-Hydroxybenzaldehyde + NAD+ + H2O <=> 3-Hydroxybenzoate + NADH + H+ (R07667, EC 1.2.1.28). Catalysed by benzaldehyde dehydrogenase (NAD): MCHK_10760, MCHK_8197.
epsilon-Caprolactone => 6-Hydroxyhexanoic acid. epsilon-Caprolactone + H2O <=> 6-Hydroxyhexanoic acid (R03751, EC 3.1.1.17, 3.1.1.83). Catalysed by gluconolactonase: MCHK_0542, MCHK_5533; epsilon-lactone hydrolase: MCHK_3437.
3-Vinylcatechol => 2-Hydroxy-6-oxoocta-2,4,7-trienoate. 3-Vinylcatechol + Oxygen <=> 2-Hydroxy-6-oxoocta-2,4,7-trienoate (R05404, EC 1.13.11.2). Catalysed by catechol 2,3-dioxygenase: MCHK_1883.
(4R,7R)-4-Isopropenyl-7-methyl-2-oxo-oxepanone => (3R)-6-Hydroxy-3-isopropenyl-heptanoate. (4R,7R)-4-Isopropenyl-7-methyl-2-oxo-oxepanone + H2O <=> (3R)-6-Hydroxy-3-isopropenyl-heptanoate (R06390, EC 3.1.1.83). Catalysed by epsilon-lactone hydrolase: MCHK_3437.
Phenylpropanoate => cis-3-(Carboxy-ethyl)-3,5-cyclo-hexadiene-1,2-diol. Phenylpropanoate + Oxygen + NADH + H+ <=> cis-3-(Carboxy-ethyl)-3,5-cyclo-hexadiene-1,2-diol + NAD+ (R06782, EC 1.14.12.19). Catalysed by 3-phenylpropionate/trans-cinnamate dioxygenase ferredoxin reductase component: MCHK_6073, MCHK_6519, MCHK_8416; 3-phenylpropionate/trans-cinnamate dioxygenase ferredoxin component: MCHK_1095, MCHK_3320, MCHK_6072, MCHK_8415.
1-Hydroxymethylnaphthalene => 1-Naphthaldehyde. 1-Hydroxymethylnaphthalene + NAD+ <=> 1-Naphthaldehyde + NADH + H+ (R06917, EC 1.1.1.1). Catalysed by alcohol dehydrogenase: MCHK_2791; S-(hydroxymethyl)glutathione dehydrogenase / alcohol dehydrogenase: MCHK_09835; alcohol dehydrogenase, propanol-preferring: MCHK_2791, MCHK_3896.
(2-Naphthyl)methanol => 2-Naphthaldehyde. (2-Naphthyl)methanol + NAD+ <=> 2-Naphthaldehyde + NADH + H+ (R06927, EC 1.1.1.1). Catalysed by alcohol dehydrogenase: MCHK_2791; S-(hydroxymethyl)glutathione dehydrogenase / alcohol dehydrogenase: MCHK_09835; alcohol dehydrogenase, propanol-preferring: MCHK_2791, MCHK_3896.
